AGORA2 Kocuria rhizophila DC2201: Reactions with no subsystem
Organism: Kocuria rhizophila DC2201
1 reaction.

reaction | equation | compartment | EC | gene rule | PMID
biomass514 | 0.0030965 10-Formyltetrahydrofolate + 0.0030965 2-Demethylmenaquinone 8 + 0.0030965 5-Methyltetrahydrofolate + 0.0030965 acyl carrier protein + 0.025011 Peptidoglycan polymer (n subunits) + 0.0030965 Adenosylcobalamin + 0.42793 L-alanine + 0.0030965 S-Adenosyl-L-methionine + 0.2467 L-arginine + 0.20083 L-asparagine + 0.20083 L-aspartate + 40.1102 ATP + 0.0030965 calcium(2+) + 0.0030965 Chloride + 0.010648 cardiolipin (tetraoctadecanoyl, n-C18:0) + 0.010648 cardiolipin (14-methyl-hexadecanoyl, anteiso-C17) + 0.010648 cardiolipin (15-methyl-hexadecanoyl, iso-C17) + 0.0030965 CoA + 0.0030965 Co2+ + 0.084104 CTP + 0.0030965 Cu2+ + 0.076146 L-cysteine + 0.0092375 dATP + 0.022797 dCTP + 0.022797 dGTP + DNA replication + 0.0092375 dTTP + 0.0030965 FAD + 0.0030965 Fe2+ + 0.0030965 Fe3+ + 0.21909 L-glutamine + 0.21909 L-glutamate + 0.50987 Glycine + 0.001806 glycerol teichoic acid (n=45), linked, unsubstituted + 0.001806 glycerol teichoic acid (n=45), linked, D-ala substituted + 0.001806 glycerol teichoic acid (n=45), linked, glucose substituted + 0.0030965 Reduced glutathione + 0.13541 GTP + 35.5403 H2O + 0.079264 L-histidine + 0.2418 L-isoleucine + 0.0030965 potassium + 0.37539 L-leucine + 0.28544 L-lysine + 0.1278 L-methionine + 0.0030965 magnesium + 0.0030965 Mn2+ + 0.0030965 Menaquinone 8 + 0.0030965 NAD+ + 0.0030965 NADP+ + 0.010648 phosphatidylethanolamine (dioctadecanoyl, n-C18:0) + 0.010648 Phosphatidylethanolamine (14-methyl-hexadecanoyl, anteiso-C17) + 0.010648 Phosphatidylethanolamine (15-methyl-hexadecanoyl, iso-C17) + 0.010648 Phosphatidylglycerol (dioctadecanoyl, n-C18:0) + 0.010648 Phosphatidylglycerol (14-methyl-hexadecanoyl, anteiso-C17) + 0.010648 Phosphatidylglycerol (15-methyl-hexadecanoyl, iso-C17) + 0.15452 L-phenylalanine + 0.0030965 Protoheme + 0.18435 L-proline + Protein biosynthesis + 0.0030965 Putrescine + 0.0030965 Pyridoxal 5-phosphate + 0.0030965 Ubiquinone-8 + 0.0030965 Riboflavin + RNA transcription + 0.17946 L-serine + 0.0030965 Siroheme + 0.0030965 sulfate + 0.0030965 Spermidine + 0.001885 minor teichoic acid (acetylgalactosamine glucose phosphate, n=30) + 0.0030965 5,6,7,8-Tetrahydrofolate + 0.0030965 Thiamine diphosphate + 0.21107 L-threonine + 0.047202 L-tryptophan + 0.12068 L-tyrosine + 0.025011 Undecaprenyl diphosphate + 0.001806 UDP-D-glucuronate + 0.090832 UTP + 0.35223 L-valine + 0.0030965 Zinc → 0.025011 Peptidoglycan polymer (n-1 subunits) + 40 ADP + 0.0030965 apoprotein + Produced biomass + 0.0030965 Cobinamide + 0.0030965 5,6-Dimethylbenzimidazole + 40 H+ + 39.9969 phosphate + 0.48459 Diphosphate | cytoplasm | - | - | -